One subsystem of Path2Models BMID000000140918, a genome-scale metabolic model of Symbiobacterium thermophilum (strain T / IAM 14863): 1 reaction and 4 genes.
The model assigns no subsystems; reactions are grouped by the KEGG pathway of their KEGG reaction, so a group may be only a fragment of its pathway. Arrows are two-way because the pipeline did not curate directions.

- CoA + acetoacetyl-CoA(4-) <=> 2 acetyl-CoA(4-) in the intracellular. Acetyl-CoA:acetyl-CoA C-acetyltransferase (EC 2.3.1.16, 2.3.1.9), encoded by STH2913 or STH720 or STH725 or STH804. KEGG R00238.

Subsystem: Synthesis and degradation of ketone bodies